A KEGG organism pathway
Organism: Enterobacter cloacae ECNIH2 (Prokaryotes > Bacteria > Enterobacteria > Enterobacter)
The steps and any description are KEGG's general ones. This genome's genes are matched to them by orthology.

Reactions:
- L-Aspartate => L-Asparagine. ATP + L-Aspartate + Ammonia <=> AMP + Diphosphate + L-Asparagine (R00483, EC 6.3.1.1). Catalysed by aspartate--ammonia ligase: ECNIH2_00060.
- L-Asparagine => L-Aspartate. L-Asparagine + H2O <=> L-Aspartate + Ammonia (R00485, EC 3.5.1.1). Catalysed by L-asparaginase: ansA (ECNIH2_09545); L-asparaginase / beta-aspartyl-peptidase: ECNIH2_07915.
- 3-Cyano-L-alanine => gamma-Glutamyl-beta-cyanoalanine. 3-Cyano-L-alanine + L-Glutamate <=> gamma-Glutamyl-beta-cyanoalanine + H2O (R03970, EC 2.3.2.2). Catalysed by gamma-glutamyltranspeptidase / glutathione hydrolase: ggt (ECNIH2_21875), ECNIH2_05270.
- 3-Aminopropiononitrile => gamma-Glutamyl-beta-aminopropiononitrile. 3-Aminopropiononitrile + L-Glutamate <=> gamma-Glutamyl-beta-aminopropiononitrile + H2O (R03971, EC 2.3.2.2). Catalysed by gamma-glutamyltranspeptidase / glutathione hydrolase: ggt, ECNIH2_05270.
- Dhurrin => (S)-4-Hydroxymandelonitrile. Dhurrin + H2O <=> (S)-4-Hydroxymandelonitrile + beta-D-Glucose (R10035, EC 3.2.1.21). Catalysed by beta-glucosidase: ECNIH2_15490.
- Glycine <=> L-Serine. 5,10-Methylenetetrahydrofolate + Glycine + H2O <=> Tetrahydrofolate + L-Serine (R00945, EC 2.1.2.1). Catalysed by glycine hydroxymethyltransferase: ECNIH2_17020.
- Prunasin => Mandelonitrile. Prunasin + H2O <=> Mandelonitrile + D-Glucose (R02558, EC 3.2.1.21). Catalysed by beta-glucosidase: ECNIH2_15490.
- Amygdalin => Prunasin. Prunasin + D-Glucose <=> Amygdalin + H2O (R02985, EC 3.2.1.21). Catalysed by beta-glucosidase: ECNIH2_15490.
- Lotaustralin => (2R)-2-Hydroxy-2-methylbutanenitrile. Lotaustralin + H2O <=> (2R)-2-Hydroxy-2-methylbutanenitrile + beta-D-Glucose (R10039, EC 3.2.1.21). Catalysed by beta-glucosidase: ECNIH2_15490.
- Linamarin => Acetone cyanohydrin. Linamarin + H2O <=> Acetone cyanohydrin + beta-D-Glucose (R10040, EC 3.2.1.21). Catalysed by beta-glucosidase: ECNIH2_15490.

The pathway described above: Cyanoamino acid metabolism - Enterobacter cloacae ECNIH2
KEGG pathway ecle00460
Class: Metabolism > Metabolism of other amino acids
